One subsystem of EMBL GEMs Trueperella pyogenes TP6375, a genome-scale metabolic model of Trueperella pyogenes TP6375: 3 reactions and 3 genes.
The model file names no subsystems; reactions are grouped by the subsystem or pathway that their identifiers have in BiGG, VMH, KEGG or MetaCyc, so a group may be only a fragment of its pathway.

- H2O + Alpha,alpha'-Trehalose 6-phosphate -> D-Fructose + D-Glucose 6-phosphate in the cytosol. Beta-fructofuranosidase, encoded by WP_025296750.1.
- H2O + Maltose 6'-phosphate -> D-Glucose 6-phosphate + D-Glucose in the cytosol. Maltose 6  phosphate glucosidase (EC 3.2.1.122), encoded by WP_025296750.1.
- H2O + Maltose -> 2 D-Glucose in the cytosol. Alpha glucosidase (EC 3.2.1.20), encoded by WP_025296330.1 or WP_025296369.1.

Subsystem: Starch and sucrose metabolism